AGORA 1.03 Bifidobacterium mongoliense DSM 21395: Alanine and aspartate metabolism
Organism: Bifidobacterium mongoliense DSM 21395
9 reactions and 12 genes.

- L-alanine ⇌ D-alanine in the cytosol. Alanine Racemase (EC 5.1.1.1), encoded by g.239961.CDS.1583 or (g.239961.CDS.1235 or g.239961.CDS.1771).
- 2 D-alanine + ATP → ADP + D-Alanyl-D-alanine + H+ + phosphate in the cytosol. D-alanine--D-alanine ligase (EC 6.3.2.4), encoded by unknown gene.
- N-acetyl-L-aspartate(2-) + H2O → acetate + L-aspartate(1-) in the cytosol. N-Acetyl-L-Aspartate Amidohydrolase (EC 3.5.1.14, 3.5.1.15), encoded by g.239961.CDS.782.
- L-aspartate(1-) + ATP + L-citrulline ⇌ AMP + N(omega)-(L-Arginino)succinate + H+ + Diphosphate in the cytosol. argininosuccinate synthase, reversible, encoded by g.239961.CDS.767.
- N(omega)-(L-Arginino)succinate ⇌ L-argininium(1+) + Fumarate in the cytosol. Argininosuccinate Lyase (EC 4.3.2.1), encoded by g.239961.CDS.601.
- L-aspartate(1-) + ATP + L-glutamine + H2O → AMP + L-asparagine + L-glutamate(1-) + H+ + Diphosphate in the cytosol. Asparagine Synthase (Glutamine-Hydrolysing) (EC 6.3.5.4), encoded by g.239961.CDS.1098.
- L-asparagine + H2O → L-aspartate(1-) + Ammonium in the cytosol. L-Asparagine Amidohydrolase / Cyanoamino Acid Metabolism / Nitrogen Metabolism Ec:3.5.1.1 Ec:3.5.1.38, encoded by g.239961.CDS.455.
- L-aspartate(1-) → Fumarate + Ammonium in the cytosol. L-aspartase (EC 4.3.1.1), encoded by g.239961.CDS.102.
- 2-Oxoglutarate + L-aspartate(1-) ⇌ L-glutamate(1-) + Oxaloacetate in the cytosol. Aspartate Transaminase (EC 2.6.1.1), encoded by g.239961.CDS.1615 or g.239961.CDS.1693 or g.239961.CDS.747.

Genes: g.239961.CDS.1583, g.239961.CDS.1235, g.239961.CDS.1771, g.239961.CDS.601, g.239961.CDS.767, g.239961.CDS.1098, g.239961.CDS.102, g.239961.CDS.1615, g.239961.CDS.1693, g.239961.CDS.747, g.239961.CDS.782, g.239961.CDS.455